One subsystem of Model Exported from COBRA Toolbox (emilpaulitz/PCM), a genome-scale metabolic model of an organism or community that the file does not name: 4 reactions and 1 gene.

1. S-methyl-5-thio-D-ribulose-1-phosphate hydro-lyase
   S-Methyl-5-thio-D-ribulose 1-phosphate => H2O, water + 2,3-Diketo-5-methylthiopentyl-1-phosphate  (chloroplast)
   Note: Evidence and GPR from Uniprot or BRENDA

2. 2-oxoglutaramate amidohydrolase
   H2O, water + 2-Oxoglutaramate => alpha-Ketoglutarate, 2-Oxoglutarate + H+, proton + Ammonia  (chloroplast)
   Genes: ATAre_6_5G20240
   Note: Imported from aragem model, gpr from Uniprot

3. 2-hydroxy-5-(methylthio)-3-oxopent-1-enyl phosphate phosphohydrolase
   H2O, water + 2-Hydroxy-3-keto-5-methylthiopentenyl-1-phosphate => Orthophosphate + 2 H+, proton + 1,2-Dihydroxy-5-(methylthio)pent-1-en-3-one  (chloroplast)
   Note: Evidence and GPR from Uniprot or BRENDA

4. 2,3-diketo-5-methylthiopentyl-1-phosphate keto---enol-isomerase
   2,3-Diketo-5-methylthiopentyl-1-phosphate => 2-Hydroxy-3-keto-5-methylthiopentenyl-1-phosphate  (chloroplast)
   Note: Evidence and GPR from Uniprot or BRENDA

Subsystem: MetaCyc:S-methyl-5-thio-alpha-D-ribose 1-phosphate degradation I